Path2Models BMID000000142339: Pentose and glucuronate interconversions
Organism: Mycobacterium canettii CIPT 140070017
4 reactions and 4 genes.
The model assigns no subsystems; reactions are grouped by the KEGG pathway of their KEGG reaction, so a group may be only a fragment of its pathway. Arrows are two-way because the pipeline did not curate directions.

1. D-Ribulose-5-phosphate 3-epimerase, EC 5.1.3.1
   D-xylulose 5-phosphate(2-) <-> D-ribulose 5-phosphate(2-)  (intracellular)
   Genes: BN45_30500
   KEGG R01529

2. ATP:D-xylulose 5-phosphotransferase, EC 2.7.1.17
   H(+) + D-xylulose 5-phosphate(2-) + ADP <-> ATP + D-Xylulose  (intracellular)
   Genes: BN45_10836
   KEGG R01639

3. UTP:alpha-D-glucose-1-phosphate uridylyltransferase, EC 2.7.7.9
   H(+) + diphosphate(3-) + UDP-D-glucose(2-) <-> H(+) + UTP (3-) + alpha-D-glucose 1-phosphate(2-)  (intracellular)
   Genes: BN45_30021
   KEGG R00289

4. UDP-glucose:NAD+ 6-oxidoreductase, EC 1.1.1.22
   H2O + UDP-D-glucose(2-) + 2 NAD(+) <-> 3 H(+) + 2 NADH(2-) + UDP-alpha-D-glucuronate(3-)  (intracellular)
   Genes: BN45_10354
   KEGG R00286